Ca_iYZ766_16-Jun-2014 (riyeyan/iCac-F1ATPase): Exchange Reaction
Organism: Clostridium acetobutylicum ATCC 824
109 reactions.

Boundary reactions, extracellular, both ways: Propane-1,2-diol; Cadaverine; 4-Aminobenzoate; Acetate; N-Acetyl-D-galactosamine; N-Acetyl-D-glucosamine; Acetylene; Acetone; (S)-Acetoin; 2-Oxoglutarate; D-Alanine; L-Alanine; Amylose; L-Arabinose; Arbutin; L-Arginine; L-Asparagine; D-Aspartate; L-Aspartate; Biotin; Butanoic acid; 1-Butanol; Calcium cation; Cadmium cation; Cellobiose; Choline; Chloride ion; CO2; Cobalt ion; Copper; L-Cysteine; Diacetyl; Dextrin; Ethanolamine; Ethanol; Fe2+; Fe3+; Formate; D-Fructose; Fumarate; D-Galactose; D-Galactosamine; Galactitol; D-Galacturonate; D-Glucose; D-Gluconic acid; L-Glutamine; L-Glutamate; Glycine; sn-Glycerol 3-phosphate; Glycerol; Glycogen; Hydrogen; H2O; H+; L-Histidine; L-Isoleucine; Inuline; Potassium cation; (S)-Lactate; Lactose; L-Leucine; L-Lysine; (S)-Malate; Maltose; D-Mannose; Melezitose; Melibiose; L-Methionine; Magnesium cation; Manganese; Mannitol; Nitrogen; Sodium cation; Ammonia; Nitrite; Nitrate; Pectin; L-Phenylalanine; Orthophosphate; Propanoate; L-Proline; Putrescine; Pyruvate; Raffinose; L-Ribulose; D-Ribose; Salicin; D-Sorbitol; L-Serine; Sulfate; Spermine; Spermidine; Starch; Succinate; Sucrose; Thiamine; L-Threonine; alpha,alpha-Trehalose; L-Tryptophan; Turanose; L-Tyrosine; Uracil; Urea; Valine; Xanthine; D-Xylose; 1,4-beta-D-Xylan; Zinc cation.